One subsystem of Generated from BioCyc Pathway/Genome Database (djinnome/ypes214092cyc), a genome-scale metabolic model of an organism or community that the file does not name: 4 reactions and 2 genes.

1. 3.1.4.11-RXN
   a 1-phosphatidyl-1D-myo-inositol 4,5-bisphosphate + H2O → a 1,2-diacyl-sn-glycerol + D-myo-inositol (1,4,5)-trisphosphate + H+  (CCO-CYTOSOL)

2. phosphatidylcholine 1-acylhydrolase, EC 3.1.1.32
   a phosphatidylcholine + H2O → a 2-acyl 1-lyso-phosphatidylcholine + a fatty acid + H+  (CCO-CYTOSOL)
   Genes: YPO3834

3. Phosphatidylcholine cholinephosphohydrolase, EC 3.1.4.3
   a phosphatidylcholine + H2O → phosphocholine + a 1,2-diacyl-sn-glycerol + H+  (CCO-CYTOSOL)

4. PHOSCHOL-RXN-1-2-DIPALMITOYLPHOSPHATIDYLCHOLINE/WATER//CPD0-1422/CHOLINE/PROTON.67., EC 3.1.4.4
   1,2-dipalmitoyl-phosphatidylcholine + H2O → dipalmitoyl phosphatidate + choline + H+  (CCO-CYTOSOL)
   Genes: YPMT1.73

Genes: YPO3834, YPMT1.73

Subsystem: phospholipases